One subsystem of AGORA2 Comamonas aquatica DA1877, a genome-scale metabolic model of Comamonas aquatica DA1877, version 2.01: 4 reactions and 3 genes.

reaction | equation | compartment | EC | gene rule | PMID
Dimethylallyltranstransferase | Dimethylallyl diphosphate + Isopentenyl diphosphate → Geranyl diphosphate + Diphosphate | cytosol | 2.5.1.1 | unknown gene and AX13_RS13980 and AX13_RS04235 and unknown gene | -
Geranyltranstransferase | Geranyl diphosphate + Isopentenyl diphosphate → Farnesyl diphosphate + Diphosphate | cytosol | 2.5.1.10 | AX13_RS04235 and AX13_RS13980 and unknown genes | -
Farnesyltranstransferase | Farnesyl diphosphate + Isopentenyl diphosphate → 2-trans,6-trans,10-trans-geranylgeranyl diphosphate(3-) + Diphosphate | cytosol | 2.5.1.29 | AX13_RS04235 | -
Farnesyltranstransferase (Trans, Trans, Cis-Geranylgeranyl Diphosphate-Generating) | Farnesyl diphosphate + Isopentenyl diphosphate → Diphosphate + trans,trans,cis-Geranylgeranyl diphosphate | cytosol | 2.5.1.- | AX13_RS07465 | -

Subsystem: Cholesterol metabolism